pyruvate fermentation to butanol I in an organism or community that the file does not name
Subsystem of Rectum.out.p_ctg.gfa.seq.fa.len.circular.fa.143 (ParkinsonLab/ChickenGIT_modeling), a genome-scale metabolic model of an organism or community that the file does not name. It holds 6 reactions and 3 genes.

1. Ethanol:NADP+ oxidoreductase (rxn00536_c0), EC 1.1.1.2
   NADP + Ethanol <=> H+ + Acetaldehyde + NADPH  (cytosol)
   Genes: Rectum_out_p_ctg_gfa_seq_fa_len_circular_1252380_1249810 or Rectum_out_p_ctg_gfa_seq_fa_len_circular_804650_803508

2. Glycerol:NADP+ oxidoreductase (rxn00765_c0), EC 1.1.1.2
   NADP + Glycerol <=> H+ + NADPH + D-Glyceraldehyde  (cytosol)
   Genes: Rectum_out_p_ctg_gfa_seq_fa_len_circular_804650_803508

3. butanal:NAD+ oxidoreductase (CoA-acylating) (rxn00869_c0), EC 1.2.1.57
   NAD + CoA + Butanal <=> H+ + NADH + Butyryl-CoA  (cytosol)
   Genes: Rectum_out_p_ctg_gfa_seq_fa_len_circular_1252389_1249810

4. butanal:NADP+ oxidoreductase (CoA-acylating) (rxn00870_c0), EC 1.2.1.57
   CoA + NADP + Butanal <=> H+ + NADPH + Butyryl-CoA  (cytosol)
   Genes: Rectum_out_p_ctg_gfa_seq_fa_len_circular_1252389_1249810

5. indole-3-ethanol:NADP+ oxidoreductase (rxn01939_c0), EC 1.1.1.2
   NADP + Tryptophol <=> H+ + NADPH + Indoleacetaldehyde  (cytosol)
   Genes: Rectum_out_p_ctg_gfa_seq_fa_len_circular_1252380_1249810 or Rectum_out_p_ctg_gfa_seq_fa_len_circular_804650_803508

6. 6-Hydroxyhexanoate:NADP+ oxidoreductase (rxn03546_c0), EC 1.1.1.2
   NADP + 6-Hydroxyhexanoate <=> H+ + NADPH + 6-Oxohexanoate  (cytosol)
   Genes: Rectum_out_p_ctg_gfa_seq_fa_len_circular_1252380_1249810 or Rectum_out_p_ctg_gfa_seq_fa_len_circular_804650_803508